Citric acid cycle in Vibrio fluvialis 560
Subsystem of AGORA2 Vibrio fluvialis 560, a genome-scale metabolic model of Vibrio fluvialis 560, version 2.01. It holds 23 reactions and 22 genes.

reaction | equation | compartment | EC | gene rule | PMID
succinate dehyrdogenase | FADH2 + Ubiquinone-8 <-> FAD + Ubiquinol-8 | cytosol | 1.3.99.1 | ((g.244760.CDS.1567 or g.244760.CDS.2977) and (g.244760.CDS.3657 or g.244760.CDS.1703)) or ((g.244760.CDS.1553)) or ((g.244760.CDS.1211)) | -
3-Carboxy-1-hydroxypropyl-ThPP:lipoamide | 3-Carboxy-1-hydroxypropyl-ThPP + lipoamide <-> S-Succinyldihydrolipoamide + Thiamine diphosphate | cytosol | 1.2.4.2 | g.244760.CDS.1140 | -
2-oxoglutarate dehydrogenase | 2-Oxoglutarate + H+ + Thiamine diphosphate -> 3-Carboxy-1-hydroxypropyl-ThPP + CO2 | cytosol | 1.2.4.2 | g.244760.CDS.1140 | -
Aconitase | Citrate <-> Isocitrate | cytosol | 4.2.1.3 | - | -
aconitase (half-reaction B, Isocitrate hydro-lyase) | cis-Aconitate + H2O <-> Isocitrate | cytosol | 4.2.1.3 | ((g.244760.CDS.3566)) or ((g.244760.CDS.3566)) | -
Isocitrate Dehydrogenase (NADP) | Isocitrate + NADP+ -> 2-Oxoglutarate + CO2 + NADPH | cytosol | 1.1.1.42 | - | -
Isocitrate lyase | Isocitrate -> glyoxylate + Succinate | cytosol | 4.1.3.1 | g.244760.CDS.409 | -
succinate dehydrogenase | FAD + Succinate <-> FADH2 + Fumarate | cytosol | 1.3.5.2 | ((g.244760.CDS.1553)) or ((g.244760.CDS.1211)) or ((g.244760.CDS.3657 or g.244760.CDS.1703) and (g.244760.CDS.1567 or g.244760.CDS.2977)) or ((g.244760.CDS.3177)) or ((g.244760.CDS.3023)) | -
fumarate reductase | Fumarate + Menaquinol 8 -> Menaquinone 8 + Succinate | cytosol | 1.3.99.1 | ((g.244760.CDS.3657 or g.244760.CDS.1703)) or ((g.244760.CDS.3023) and (g.244760.CDS.1553) and (g.244760.CDS.1211) and (g.244760.CDS.3177)) or ((g.244760.CDS.1703 or g.244760.CDS.3657) and (g.244760.CDS.1567 or g.244760.CDS.2977)) | -
succinate dehydrogenase (irreversible) | Ubiquinone-8 + Succinate -> Fumarate + Ubiquinol-8 | cytosol | 1.3.5.2 | ((g.244760.CDS.3657 or g.244760.CDS.1703)) or ((g.244760.CDS.1553) and (g.244760.CDS.3023) and (g.244760.CDS.1211) and (g.244760.CDS.3177)) or ((g.244760.CDS.3657 or g.244760.CDS.1703) and (g.244760.CDS.1567 or g.244760.CDS.2977)) | -
fumarate reductase | 2-Demethylmenaquinol 8 + Fumarate -> 2-Demethylmenaquinone 8 + Succinate | cytosol | 1.3.99.1 | ((g.244760.CDS.1703 or g.244760.CDS.3657)) or ((g.244760.CDS.3023) and (g.244760.CDS.1553) and (g.244760.CDS.1211) and (g.244760.CDS.3177)) or ((g.244760.CDS.1703 or g.244760.CDS.3657) and (g.244760.CDS.2977 or g.244760.CDS.1567)) | -
succinyl-CoA synthetase (ADP-forming) | ATP + CoA + Succinate <-> ADP + phosphate + Succinyl-CoA | cytosol | 6.2.1.5 | (g.244760.CDS.1349) and (g.244760.CDS.1064) | -
succinyl-CoA:enzyme N6-(dihydrolipoyl)lysine S-succinyltransferase, irreversible | dihydrolipoamide + Succinyl-CoA -> S-Succinyldihydrolipoamide + CoA | cytosol | - | g.244760.CDS.1007 | -
fumarate reductase | Fumarate + Ubiquinol-8 -> Ubiquinone-8 + Succinate | cytosol | 1.3.99.1 | - | -
Fumarase | Fumarate + H2O <-> L-malate | cytosol | 4.2.1.2 | ((g.244760.CDS.4311)) or ((g.244760.CDS.82)) | -
Malate Dehydrogenase | L-malate + NAD+ <-> H+ + NADH + Oxaloacetate | cytosol | 1.1.1.299, 1.1.1.37 | ((g.244760.CDS.1544)) or ((g.244760.CDS.1544)) | -
citrate synthase | Acetyl-CoA + H2O + Oxaloacetate -> Citrate + CoA + H+ | cytosol | 2.3.3.1, 2.3.3.16, 2.3.3.3 | - | -
aconitase (half-reaction A, Citrate hydro-lyase) | Citrate <-> cis-Aconitate + H2O | cytosol | 4.2.1.3 | ((g.244760.CDS.3566)) or ((g.244760.CDS.3566)) | -
Citrate Lyase | Citrate -> Acetate + Oxaloacetate | cytosol | 4.1.3.6 | - | -
ITP oxaloacetate carboxy lyase adding ITP phosphoenolpyruvate forming, irreversible | ITP(3-) + Oxaloacetate -> CO2 + IDP(3-) + Phosphoenolpyruvate | cytosol | - | g.244760.CDS.2582 | -
Oxaloacetate synthase, reversible | Citrate + CoA + H+ <-> Acetyl-CoA + H2O + Oxaloacetate | cytosol | 2.3.3.1, 2.3.3.3, 4.1.3.7 | ((g.244760.CDS.1087)) or ((g.244760.CDS.963)) | -
phosphoenolpyruvate carboxykinase | ATP + Oxaloacetate -> ADP + CO2 + Phosphoenolpyruvate | cytosol | 4.1.1.49 | g.244760.CDS.671 | -
malic enzyme (NAD) | L-malate + NAD+ -> CO2 + NADH + Pyruvate | cytosol | 1.1.1.38 | g.244760.CDS.861 | -

Genes: g.244760.CDS.1140, g.244760.CDS.3566, g.244760.CDS.3657, g.244760.CDS.1703, g.244760.CDS.3023, g.244760.CDS.1553, g.244760.CDS.1211, g.244760.CDS.3177, g.244760.CDS.1567, g.244760.CDS.2977, g.244760.CDS.4311, g.244760.CDS.82, g.244760.CDS.409, g.244760.CDS.1544, g.244760.CDS.861, g.244760.CDS.2582, g.244760.CDS.1087, g.244760.CDS.963, g.244760.CDS.671, g.244760.CDS.1349, g.244760.CDS.1064, g.244760.CDS.1007